Pathway: Metabolic pathways - Rhizobium ruizarguesonis (part 1 of 10)
KEGG pathway rrg01100
Organism: Rhizobium ruizarguesonis (Prokaryotes > Bacteria > Alphaproteobacteria > Rhizobium)
Derived from the reference map by orthology, which does not show that the pathway is active here.
Class: Pathway map

Fatty acid biosynthesis, elongation (module M00083, complete in this genome):
1. Acetyl-[acyl-carrier protein] + Malonyl-[acyl-carrier protein] <=> Acetoacetyl-[acp]. Acetyl-[acyl-carrier protein] + Malonyl-[acyl-carrier protein] <=> Acetoacetyl-[acp] + CO2 + Acyl-carrier protein (R04355, EC 2.3.1.179, 2.3.1.41). Catalysed by 3-oxoacyl-[acyl-carrier-protein] synthase I: fabB (J3P73_00820); 3-oxoacyl-[acyl-carrier-protein] synthase II: fabF (J3P73_08755), fabF (J3P73_12290), J3P73_14355, J3P73_14360.
2. Acetoacetyl-[acp] <=> (3R)-3-Hydroxybutanoyl-[acyl-carrier protein]. (3R)-3-Hydroxybutanoyl-[acyl-carrier protein] + NADP+ <=> Acetoacetyl-[acp] + NADPH + H+ (R04533, EC 1.1.1.100). Catalysed by 3-oxoacyl-[acyl-carrier protein] reductase: J3P73_02725, fabG (J3P73_04550), J3P73_08205, fabG (J3P73_08745), J3P73_18125, J3P73_19495, J3P73_19875, J3P73_20795, J3P73_22755, J3P73_25080, J3P73_26500, J3P73_26750, J3P73_29705, J3P73_32915.
3. (3R)-3-Hydroxybutanoyl-[acyl-carrier protein] <=> But-2-enoyl-[acyl-carrier protein]. (3R)-3-Hydroxybutanoyl-[acyl-carrier protein] <=> But-2-enoyl-[acyl-carrier protein] + H2O (R04428, EC 4.2.1.59). Catalysed by 3-hydroxyacyl-[acyl-carrier protein] dehydratase / trans-2-decenoyl-[acyl-carrier protein] isomerase: fabA (J3P73_00815); 3-hydroxyacyl-[acyl-carrier-protein] dehydratase: fabZ (J3P73_11455), J3P73_14365.
4. But-2-enoyl-[acyl-carrier protein] <=> Butyryl-[acp]. Butyryl-[acp] + NAD+ <=> But-2-enoyl-[acyl-carrier protein] + NADH + H+ (R04429, EC 1.3.1.9). Catalysed by enoyl-[acyl-carrier protein] reductase I: fabI (J3P73_00825), fabI (J3P73_05695). Alternatively: Butyryl-[acp] + NADP+ <=> But-2-enoyl-[acyl-carrier protein] + NADPH + H+ (R04430, EC 1.3.1.10). Catalysed by enoyl-[acyl-carrier protein] reductase I: fabI.
5. Butyryl-[acp] + Malonyl-[acyl-carrier protein] <=> 3-Oxohexanoyl-[acp]. Butyryl-[acp] + Malonyl-[acyl-carrier protein] <=> 3-Oxohexanoyl-[acp] + CO2 + Acyl-carrier protein (R04952, EC 2.3.1.179, 2.3.1.41). Catalysed by 3-oxoacyl-[acyl-carrier-protein] synthase I: fabB; 3-oxoacyl-[acyl-carrier-protein] synthase II: fabF, J3P73_14355, J3P73_14360.
6. 3-Oxohexanoyl-[acp] <=> (3R)-3-Hydroxyhexanoyl-[acyl-carrier protein]. (3R)-3-Hydroxyhexanoyl-[acyl-carrier protein] + NADP+ <=> 3-Oxohexanoyl-[acp] + NADPH + H+ (R04953, EC 1.1.1.100). Catalysed by 3-oxoacyl-[acyl-carrier protein] reductase: J3P73_02725, fabG, J3P73_08205, J3P73_18125, J3P73_19495, J3P73_19875, J3P73_20795, J3P73_22755, J3P73_25080, J3P73_26500, J3P73_26750, J3P73_29705, J3P73_32915.
7. (3R)-3-Hydroxyhexanoyl-[acyl-carrier protein] <=> trans-Hex-2-enoyl-[acp]. (3R)-3-Hydroxyhexanoyl-[acyl-carrier protein] <=> trans-Hex-2-enoyl-[acp] + H2O (R04954, EC 4.2.1.59). Catalysed by 3-hydroxyacyl-[acyl-carrier protein] dehydratase / trans-2-decenoyl-[acyl-carrier protein] isomerase: fabA; 3-hydroxyacyl-[acyl-carrier-protein] dehydratase: fabZ, J3P73_14365.
8. trans-Hex-2-enoyl-[acp] <=> Hexanoyl-[acp]. Hexanoyl-[acp] + NAD+ <=> trans-Hex-2-enoyl-[acp] + NADH + H+ (R04955, EC 1.3.1.9). Catalysed by enoyl-[acyl-carrier protein] reductase I: fabI. Alternatively: Hexanoyl-[acp] + NADP+ <=> trans-Hex-2-enoyl-[acp] + NADPH + H+ (R04956, EC 1.3.1.10). Catalysed by enoyl-[acyl-carrier protein] reductase I: fabI.
9. Hexanoyl-[acp] + Malonyl-[acyl-carrier protein] <=> 3-Oxooctanoyl-[acp]. Hexanoyl-[acp] + Malonyl-[acyl-carrier protein] <=> 3-Oxooctanoyl-[acp] + CO2 + Acyl-carrier protein (R04957, EC 2.3.1.179, 2.3.1.41). Catalysed by 3-oxoacyl-[acyl-carrier-protein] synthase I: fabB; 3-oxoacyl-[acyl-carrier-protein] synthase II: fabF, J3P73_14355, J3P73_14360.
10. 3-Oxooctanoyl-[acp] <=> (3R)-3-Hydroxyoctanoyl-[acyl-carrier protein]. (3R)-3-Hydroxyoctanoyl-[acyl-carrier protein] + NADP+ <=> 3-Oxooctanoyl-[acp] + NADPH + H+ (R04536, EC 1.1.1.100). Catalysed by 3-oxoacyl-[acyl-carrier protein] reductase: J3P73_02725, fabG, J3P73_08205, J3P73_18125, J3P73_19495, J3P73_19875, J3P73_20795, J3P73_22755, J3P73_25080, J3P73_26500, J3P73_26750, J3P73_29705, J3P73_32915.
11. (3R)-3-Hydroxyoctanoyl-[acyl-carrier protein] <=> trans-Oct-2-enoyl-[acp]. (3R)-3-Hydroxyoctanoyl-[acyl-carrier protein] <=> trans-Oct-2-enoyl-[acp] + H2O (R04537, EC 4.2.1.59). Catalysed by 3-hydroxyacyl-[acyl-carrier protein] dehydratase / trans-2-decenoyl-[acyl-carrier protein] isomerase: fabA; 3-hydroxyacyl-[acyl-carrier-protein] dehydratase: fabZ, J3P73_14365.
12. trans-Oct-2-enoyl-[acp] <=> Octanoyl-[acp]. Octanoyl-[acp] + NAD+ <=> trans-Oct-2-enoyl-[acp] + NADH + H+ (R04958, EC 1.3.1.9). Catalysed by enoyl-[acyl-carrier protein] reductase I: fabI. Alternatively: Octanoyl-[acp] + NADP+ <=> trans-Oct-2-enoyl-[acp] + NADPH + H+ (R04959, EC 1.3.1.10). Catalysed by enoyl-[acyl-carrier protein] reductase I: fabI.
13. Octanoyl-[acp] + Malonyl-[acyl-carrier protein] <=> 3-Oxodecanoyl-[acp]. Octanoyl-[acp] + Malonyl-[acyl-carrier protein] <=> 3-Oxodecanoyl-[acp] + CO2 + Acyl-carrier protein (R04960, EC 2.3.1.179, 2.3.1.41). Catalysed by 3-oxoacyl-[acyl-carrier-protein] synthase I: fabB; 3-oxoacyl-[acyl-carrier-protein] synthase II: fabF, J3P73_14355, J3P73_14360.
14. 3-Oxodecanoyl-[acp] <=> (3R)-3-Hydroxydecanoyl-[acyl-carrier protein]. (3R)-3-Hydroxydecanoyl-[acyl-carrier protein] + NADP+ <=> 3-Oxodecanoyl-[acp] + NADPH (R04534, EC 1.1.1.100). Catalysed by 3-oxoacyl-[acyl-carrier protein] reductase: J3P73_02725, fabG, J3P73_08205, J3P73_18125, J3P73_19495, J3P73_19875, J3P73_20795, J3P73_22755, J3P73_25080, J3P73_26500, J3P73_26750, J3P73_29705, J3P73_32915.
15. (3R)-3-Hydroxydecanoyl-[acyl-carrier protein] <=> trans-Dec-2-enoyl-[acp]. (3R)-3-Hydroxydecanoyl-[acyl-carrier protein] <=> trans-Dec-2-enoyl-[acp] + H2O (R04535, EC 4.2.1.59). Catalysed by 3-hydroxyacyl-[acyl-carrier protein] dehydratase / trans-2-decenoyl-[acyl-carrier protein] isomerase: fabA; 3-hydroxyacyl-[acyl-carrier-protein] dehydratase: fabZ, J3P73_14365.
16. trans-Dec-2-enoyl-[acp] <=> Decanoyl-[acp]. Decanoyl-[acp] + NAD+ <=> trans-Dec-2-enoyl-[acp] + NADH + H+ (R04961, EC 1.3.1.9). Catalysed by enoyl-[acyl-carrier protein] reductase I: fabI. Alternatively: Decanoyl-[acp] + NADP+ <=> trans-Dec-2-enoyl-[acp] + NADPH + H+ (R04962, EC 1.3.1.10). Catalysed by enoyl-[acyl-carrier protein] reductase I: fabI.
17. Decanoyl-[acp] + Malonyl-[acyl-carrier protein] <=> 3-Oxododecanoyl-[acp]. Decanoyl-[acp] + Malonyl-[acyl-carrier protein] <=> 3-Oxododecanoyl-[acp] + CO2 + Acyl-carrier protein (R04963, EC 2.3.1.179, 2.3.1.41). Catalysed by 3-oxoacyl-[acyl-carrier-protein] synthase I: fabB; 3-oxoacyl-[acyl-carrier-protein] synthase II: fabF, J3P73_14355, J3P73_14360.
18. 3-Oxododecanoyl-[acp] <=> (3R)-3-Hydroxydodecanoyl-[acyl-carrier protein]. (3R)-3-Hydroxydodecanoyl-[acyl-carrier protein] + NADP+ <=> 3-Oxododecanoyl-[acp] + NADPH + H+ (R04964, EC 1.1.1.100). Catalysed by 3-oxoacyl-[acyl-carrier protein] reductase: J3P73_02725, fabG, J3P73_08205, J3P73_18125, J3P73_19495, J3P73_19875, J3P73_20795, J3P73_22755, J3P73_25080, J3P73_26500, J3P73_26750, J3P73_29705, J3P73_32915.
19. (3R)-3-Hydroxydodecanoyl-[acyl-carrier protein] <=> trans-Dodec-2-enoyl-[acp]. (3R)-3-Hydroxydodecanoyl-[acyl-carrier protein] <=> trans-Dodec-2-enoyl-[acp] + H2O (R04965, EC 4.2.1.59). Catalysed by 3-hydroxyacyl-[acyl-carrier protein] dehydratase / trans-2-decenoyl-[acyl-carrier protein] isomerase: fabA; 3-hydroxyacyl-[acyl-carrier-protein] dehydratase: fabZ, J3P73_14365.
20. trans-Dodec-2-enoyl-[acp] <=> Dodecanoyl-[acyl-carrier protein]. Dodecanoyl-[acyl-carrier protein] + NAD+ <=> trans-Dodec-2-enoyl-[acp] + NADH + H+ (R04724, EC 1.3.1.9). Catalysed by enoyl-[acyl-carrier protein] reductase I: fabI. Alternatively: Dodecanoyl-[acyl-carrier protein] + NADP+ <=> trans-Dodec-2-enoyl-[acp] + NADPH + H+ (R04725, EC 1.3.1.10). Catalysed by enoyl-[acyl-carrier protein] reductase I: fabI.
21. Dodecanoyl-[acyl-carrier protein] + Malonyl-[acyl-carrier protein] <=> 3-Oxotetradecanoyl-[acp]. Dodecanoyl-[acyl-carrier protein] + Malonyl-[acyl-carrier protein] <=> 3-Oxotetradecanoyl-[acp] + CO2 + Acyl-carrier protein (R04726, EC 2.3.1.179, 2.3.1.41). Catalysed by 3-oxoacyl-[acyl-carrier-protein] synthase I: fabB; 3-oxoacyl-[acyl-carrier-protein] synthase II: fabF, J3P73_14355, J3P73_14360.
22. 3-Oxotetradecanoyl-[acp] <=> (3R)-3-Hydroxytetradecanoyl-[acyl-carrier protein]. (3R)-3-Hydroxytetradecanoyl-[acyl-carrier protein] + NADP+ <=> 3-Oxotetradecanoyl-[acp] + NADPH + H+ (R04566, EC 1.1.1.100). Catalysed by 3-oxoacyl-[acyl-carrier protein] reductase: J3P73_02725, fabG, J3P73_08205, J3P73_18125, J3P73_19495, J3P73_19875, J3P73_20795, J3P73_22755, J3P73_25080, J3P73_26500, J3P73_26750, J3P73_29705, J3P73_32915.
23. (3R)-3-Hydroxytetradecanoyl-[acyl-carrier protein] <=> trans-Tetradec-2-enoyl-[acp]. (3R)-3-Hydroxytetradecanoyl-[acyl-carrier protein] <=> trans-Tetradec-2-enoyl-[acp] + H2O (R04568, EC 4.2.1.59). Catalysed by 3-hydroxyacyl-[acyl-carrier protein] dehydratase / trans-2-decenoyl-[acyl-carrier protein] isomerase: fabA; 3-hydroxyacyl-[acyl-carrier-protein] dehydratase: fabZ, J3P73_14365.
24. trans-Tetradec-2-enoyl-[acp] <=> Tetradecanoyl-[acp]. Tetradecanoyl-[acp] + NAD+ <=> trans-Tetradec-2-enoyl-[acp] + NADH + H+ (R04966, EC 1.3.1.9). Catalysed by enoyl-[acyl-carrier protein] reductase I: fabI. Alternatively: Tetradecanoyl-[acp] + NADP+ <=> trans-Tetradec-2-enoyl-[acp] + NADPH + H+ (R04967, EC 1.3.1.10). Catalysed by enoyl-[acyl-carrier protein] reductase I: fabI.
25. Tetradecanoyl-[acp] + Malonyl-[acyl-carrier protein] <=> 3-Oxohexadecanoyl-[acp]. Tetradecanoyl-[acp] + Malonyl-[acyl-carrier protein] <=> 3-Oxohexadecanoyl-[acp] + CO2 + Acyl-carrier protein (R04968, EC 2.3.1.179, 2.3.1.41). Catalysed by 3-oxoacyl-[acyl-carrier-protein] synthase I: fabB; 3-oxoacyl-[acyl-carrier-protein] synthase II: fabF, J3P73_14355, J3P73_14360.
26. 3-Oxohexadecanoyl-[acp] <=> (3R)-3-Hydroxypalmitoyl-[acyl-carrier protein]. (3R)-3-Hydroxypalmitoyl-[acyl-carrier protein] + NADP+ <=> 3-Oxohexadecanoyl-[acp] + NADPH + H+ (R04543, EC 1.1.1.100). Catalysed by 3-oxoacyl-[acyl-carrier protein] reductase: J3P73_02725, fabG, J3P73_08205, J3P73_18125, J3P73_19495, J3P73_19875, J3P73_20795, J3P73_22755, J3P73_25080, J3P73_26500, J3P73_26750, J3P73_29705, J3P73_32915.
27. (3R)-3-Hydroxypalmitoyl-[acyl-carrier protein] <=> trans-Hexadec-2-enoyl-[acp]. (3R)-3-Hydroxypalmitoyl-[acyl-carrier protein] <=> trans-Hexadec-2-enoyl-[acp] + H2O (R04544, EC 4.2.1.59). Catalysed by 3-hydroxyacyl-[acyl-carrier protein] dehydratase / trans-2-decenoyl-[acyl-carrier protein] isomerase: fabA; 3-hydroxyacyl-[acyl-carrier-protein] dehydratase: fabZ, J3P73_14365.
28. trans-Hexadec-2-enoyl-[acp] <=> Hexadecanoyl-[acp]. Hexadecanoyl-[acp] + NAD+ <=> trans-Hexadec-2-enoyl-[acp] + NADH + H+ (R04969, EC 1.3.1.9). Catalysed by enoyl-[acyl-carrier protein] reductase I: fabI. Alternatively: Hexadecanoyl-[acp] + NADP+ <=> trans-Hexadec-2-enoyl-[acp] + NADPH + H+ (R04970, EC 1.3.1.10). Catalysed by enoyl-[acyl-carrier protein] reductase I: fabI.

Tetrahydrofolate biosynthesis, GTP => THF (module M00126, complete in this genome):
1. GTP <=> Formamidopyrimidine nucleoside triphosphate. GTP + H2O <=> Formamidopyrimidine nucleoside triphosphate (R00428, EC 3.5.4.16). Catalysed by GTP cyclohydrolase IA: folE (J3P73_12840).
2. Formamidopyrimidine nucleoside triphosphate <=> 2,5-Diaminopyrimidine nucleoside triphosphate. Formamidopyrimidine nucleoside triphosphate + H2O <=> 2,5-Diaminopyrimidine nucleoside triphosphate + Formate (R05046, EC 3.5.4.16). Catalysed by GTP cyclohydrolase IA: folE.
3. 2,5-Diaminopyrimidine nucleoside triphosphate <=> 2,5-Diamino-6-(5'-triphosphoryl-3',4'-trihydroxy-2'-oxopentyl)-amino-4-oxopyrimidine (R05048, EC 3.5.4.16). Catalysed by GTP cyclohydrolase IA: folE.
4. 2,5-Diamino-6-(5'-triphosphoryl-3',4'-trihydroxy-2'-oxopentyl)-amino-4-oxopyrimidine <=> 7,8-Dihydroneopterin 3'-triphosphate. 7,8-Dihydroneopterin 3'-triphosphate + H2O <=> 2,5-Diamino-6-(5'-triphosphoryl-3',4'-trihydroxy-2'-oxopentyl)-amino-4-oxopyrimidine (R04639, EC 3.5.4.16). Catalysed by GTP cyclohydrolase IA: folE.
5. 7,8-Dihydroneopterin 3'-triphosphate <=> Dihydroneopterin phosphate. Reaction R04638. No gene is listed for this step.
6. Dihydroneopterin phosphate <=> 7,8-Dihydroneopterin. Reaction R04621. No gene is listed for this step.
  Alternative to steps 5-6: 7,8-Dihydroneopterin 3'-triphosphate <=> 7,8-Dihydroneopterin. 7,8-Dihydroneopterin 3'-triphosphate + 3 H2O <=> 7,8-Dihydroneopterin + 3 Orthophosphate (R04620, EC 3.1.3.1). Catalysed by alkaline phosphatase: J3P73_24395; alkaline phosphatase D: J3P73_12330.
7. 7,8-Dihydroneopterin <=> 6-(Hydroxymethyl)-7,8-dihydropterin. 7,8-Dihydroneopterin <=> Glycolaldehyde + 6-(Hydroxymethyl)-7,8-dihydropterin (R03504, EC 4.1.2.25). Catalysed by 7,8-dihydroneopterin aldolase/epimerase/oxygenase: folB (J3P73_13510).
8. 6-(Hydroxymethyl)-7,8-dihydropterin <=> 6-Hydroxymethyl-7,8-dihydropterin diphosphate. ATP + 6-(Hydroxymethyl)-7,8-dihydropterin <=> AMP + 6-Hydroxymethyl-7,8-dihydropterin diphosphate (R03503, EC 2.7.6.3). Catalysed by 2-amino-4-hydroxy-6-hydroxymethyldihydropteridine diphosphokinase: folK (J3P73_13505).
9. From the product of step 7: 6-(Hydroxymethyl)-7,8-dihydropterin <=> Dihydropteroate. 6-(Hydroxymethyl)-7,8-dihydropterin + 4-Aminobenzoate <=> Dihydropteroate + H2O (R03066, EC 2.5.1.15). Catalysed by dihydropteroate synthase: folP (J3P73_13515).
10. From the product of step 8: 6-Hydroxymethyl-7,8-dihydropterin diphosphate <=> Dihydropteroate. 6-Hydroxymethyl-7,8-dihydropterin diphosphate + 4-Aminobenzoate <=> Diphosphate + Dihydropteroate (R03067, EC 2.5.1.15). Catalysed by dihydropteroate synthase: folP.
11. Dihydropteroate <=> Dihydrofolate. ATP + Dihydropteroate + L-Glutamate <=> ADP + Orthophosphate + Dihydrofolate (R02237, EC 6.3.2.12, 6.3.2.17). Catalysed by dihydrofolate synthase / folylpolyglutamate synthase: J3P73_00125.
12. Dihydrofolate <=> Tetrahydrofolate. Tetrahydrofolate + NAD+ <=> Dihydrofolate + NADH + H+ (R00936, EC 1.5.1.3). Catalysed by dihydrofolate reductase: J3P73_16625. Alternatively: Tetrahydrofolate + NADP+ <=> Dihydrofolate + NADPH + H+ (R00939, EC 1.5.1.3). Catalysed by dihydrofolate reductase: J3P73_16625.

Pentose phosphate pathway (Pentose phosphate cycle) (module M00004, complete in this genome):
1. beta-D-Glucose 6-phosphate <=> D-Glucono-1,5-lactone 6-phosphate. beta-D-Glucose 6-phosphate + NADP+ <=> D-Glucono-1,5-lactone 6-phosphate + NADPH + H+ (R02736, EC 1.1.1.363, 1.1.1.49). Catalysed by glucose-6-phosphate 1-dehydrogenase: zwf (J3P73_04360), J3P73_07375, zwf (J3P73_26865). Alternatively: beta-D-Glucose 6-phosphate + NAD+ <=> D-Glucono-1,5-lactone 6-phosphate + NADH + H+ (R10907, EC 1.1.1.363). Catalysed by glucose-6-phosphate 1-dehydrogenase: zwf, J3P73_07375.
2. D-Glucono-1,5-lactone 6-phosphate <=> 6-Phospho-D-gluconate. D-Glucono-1,5-lactone 6-phosphate + H2O <=> 6-Phospho-D-gluconate (R02035, EC 3.1.1.31). Catalysed by 6-phosphogluconolactonase: pgl (J3P73_04355).
3. 6-Phospho-D-gluconate <=> D-Ribulose 5-phosphate. 6-Phospho-D-gluconate + NADP+ <=> D-Ribulose 5-phosphate + CO2 + NADPH + H+ (R01528, EC 1.1.1.44). Catalysed by 6-phosphogluconate dehydrogenase: gndA (J3P73_14320), gnd (J3P73_20640). Alternatively: 6-Phospho-D-gluconate + NAD+ <=> D-Ribulose 5-phosphate + CO2 + NADH + H+ (R10221, EC 1.1.1.343). Catalysed by 6-phosphogluconate dehydrogenase: gndA, gnd.
4. D-Ribulose 5-phosphate <=> D-Xylulose 5-phosphate (R01529, EC 5.1.3.1). Catalysed by ribulose-phosphate 3-epimerase: J3P73_13230, J3P73_24660.
5. From the product of step 3: D-Ribulose 5-phosphate <=> D-Ribose 5-phosphate. D-Ribose 5-phosphate <=> D-Ribulose 5-phosphate (R01056, EC 5.3.1.6). Catalysed by ribose 5-phosphate isomerase A: rpiA (J3P73_13730); ribose 5-phosphate isomerase B: rpiB (J3P73_12920).
6. D-Ribose 5-phosphate + D-Xylulose 5-phosphate <=> Sedoheptulose 7-phosphate + D-Glyceraldehyde 3-phosphate. Sedoheptulose 7-phosphate + D-Glyceraldehyde 3-phosphate <=> D-Ribose 5-phosphate + D-Xylulose 5-phosphate (R01641, EC 2.2.1.1). Catalysed by transketolase: J3P73_04775, J3P73_13865, J3P73_13870, tkt (J3P73_20685), tkt (J3P73_34185).
7. Sedoheptulose 7-phosphate + D-Glyceraldehyde 3-phosphate <=> D-Erythrose 4-phosphate + D-Fructose 6-phosphate (R08575, EC 2.2.1.2). Catalysed by transaldolase: tal (J3P73_21750).
8. D-Erythrose 4-phosphate + D-Xylulose 5-phosphate <=> D-Fructose 6-phosphate + D-Glyceraldehyde 3-phosphate. D-Fructose 6-phosphate + D-Glyceraldehyde 3-phosphate <=> D-Erythrose 4-phosphate + D-Xylulose 5-phosphate (R01067, EC 2.2.1.1). Catalysed by transketolase: J3P73_04775, J3P73_13865, J3P73_13870, tkt.
9. D-Fructose 6-phosphate <=> alpha-D-Glucose 6-phosphate. alpha-D-Glucose 6-phosphate <=> D-Fructose 6-phosphate (R13199, EC 5.3.1.9). Catalysed by glucose-6-phosphate isomerase: pgi (J3P73_02875).
10. alpha-D-Glucose 6-phosphate <=> beta-D-Glucose 6-phosphate (R02739, EC 5.3.1.9). Catalysed by glucose-6-phosphate isomerase: pgi.

Citrate cycle (TCA cycle, Krebs cycle) (module M00009, complete in this genome):
1. Acetyl-CoA + Oxaloacetate <=> Citrate. Citrate + CoA <=> Acetyl-CoA + H2O + Oxaloacetate (R00351, EC 2.3.3.1). Catalysed by citrate synthase: gltA (J3P73_11475), J3P73_12735, J3P73_12740.
2. Citrate <=> Isocitrate. Citrate <=> cis-Aconitate + H2O (R01325, EC 4.2.1.3). Catalysed by aconitate hydratase: acnA (J3P73_23430). Then: Isocitrate <=> cis-Aconitate + H2O (R01900, EC 4.2.1.3). Catalysed by aconitate hydratase: acnA. Alternatively: Citrate <=> Isocitrate (R01324, EC 4.2.1.3). Catalysed by aconitate hydratase: acnA.
3. Isocitrate <=> 2-Oxoglutarate. Isocitrate + NADP+ <=> Oxalosuccinate + NADPH + H+ (R01899, EC 1.1.1.42). Catalysed by isocitrate dehydrogenase: J3P73_13420, J3P73_35190. Then: Oxalosuccinate <=> 2-Oxoglutarate + CO2 (R00268, EC 1.1.1.42). Catalysed by isocitrate dehydrogenase: J3P73_13420, J3P73_35190. Alternatively: Isocitrate + NADP+ <=> 2-Oxoglutarate + CO2 + NADPH + H+ (R00267, EC 1.1.1.42). Catalysed by isocitrate dehydrogenase: J3P73_13420, J3P73_35190.
4. 2-Oxoglutarate + Enzyme N6-(lipoyl)lysine => [Dihydrolipoyllysine-residue succinyltransferase] S-succinyldihydrolipoyllysine. 2-Oxoglutarate + Thiamin diphosphate <=> 3-Carboxy-1-hydroxypropyl-ThPP + CO2 (R00621, EC 1.2.4.2). Catalysed by 2-oxoglutarate dehydrogenase E1 component: J3P73_22955. Then: 3-Carboxy-1-hydroxypropyl-ThPP + Enzyme N6-(lipoyl)lysine <=> [Dihydrolipoyllysine-residue succinyltransferase] S-succinyldihydrolipoyllysine + Thiamin diphosphate (R03316, EC 1.2.4.2). Catalysed by 2-oxoglutarate dehydrogenase E1 component: J3P73_22955. Alternatively: 2-Oxoglutarate + Enzyme N6-(lipoyl)lysine <=> [Dihydrolipoyllysine-residue succinyltransferase] S-succinyldihydrolipoyllysine + CO2 (R01700, EC 1.2.4.2). Catalysed by 2-oxoglutarate dehydrogenase E1 component: J3P73_22955.
5. [Dihydrolipoyllysine-residue succinyltransferase] S-succinyldihydrolipoyllysine => Succinyl-CoA + Enzyme N6-(dihydrolipoyl)lysine. Succinyl-CoA + Enzyme N6-(dihydrolipoyl)lysine <=> CoA + [Dihydrolipoyllysine-residue succinyltransferase] S-succinyldihydrolipoyllysine (R02570, EC 2.3.1.61). Catalysed by 2-oxoglutarate dehydrogenase E2 component (dihydrolipoamide succinyltransferase): odhB (J3P73_22945).
6. Enzyme N6-(dihydrolipoyl)lysine <=> Enzyme N6-(lipoyl)lysine. Enzyme N6-(dihydrolipoyl)lysine + NAD+ <=> Enzyme N6-(lipoyl)lysine + NADH + H+ (R07618, EC 1.8.1.4). Catalysed by dihydrolipoyl dehydrogenase: lpdA (J3P73_11535), J3P73_22925, lpdA (J3P73_32155).
7. Succinyl-CoA <=> Succinate. ATP + Succinate + CoA <=> ADP + Orthophosphate + Succinyl-CoA (R00405, EC 6.2.1.5). Catalysed by succinyl-CoA synthetase alpha subunit: sucD (J3P73_22960); succinyl-CoA synthetase beta subunit: sucC (J3P73_22970).
8. Succinate <=> Fumarate. Quinone + Succinate <=> Hydroquinone + Fumarate (R02164, EC 1.3.5.1). Catalysed by succinate dehydrogenase flavoprotein subunit: J3P73_22995; succinate dehydrogenase iron-sulfur subunit: J3P73_22990; succinate dehydrogenase cytochrome b subunit: sdhC (J3P73_23005); succinate dehydrogenase membrane anchor subunit: sdhD (J3P73_23000).
9. Fumarate <=> (S)-Malate. (S)-Malate <=> Fumarate + H2O (R01082, EC 4.2.1.2). Catalysed by fumarate hydratase, class I: J3P73_13760; fumarate hydratase, class II: fumC (J3P73_13750).
10. (S)-Malate <=> Oxaloacetate. (S)-Malate + NAD+ <=> Oxaloacetate + NADH + H+ (R00342, EC 1.1.1.37). Catalysed by malate dehydrogenase: mdh (J3P73_22975).

Valine/isoleucine biosynthesis, pyruvate => valine / 2-oxobutanoate => isoleucine (module M00019, complete in this genome):
1. Pyruvate <=> (S)-2-Acetolactate. (S)-2-Acetolactate + CO2 <=> 2 Pyruvate (R00226, EC 2.2.1.6). Catalysed by acetolactate synthase I/II/III large subunit: J3P73_04545, ilvB (J3P73_12445), J3P73_16575, J3P73_17055, J3P73_26125, J3P73_27535; acetolactate synthase I/III small subunit: ilvN (J3P73_16570).
2. (S)-2-Acetolactate <=> 3-Hydroxy-3-methyl-2-oxobutanoic acid (R05071, EC 1.1.1.86). Catalysed by ketol-acid reductoisomerase: ilvC (J3P73_16360).
3. 3-Hydroxy-3-methyl-2-oxobutanoic acid => (R)-2,3-Dihydroxy-3-methylbutanoate. (R)-2,3-Dihydroxy-3-methylbutanoate + NADP+ <=> 3-Hydroxy-3-methyl-2-oxobutanoic acid + NADPH + H+ (R04440, EC 1.1.1.86). Catalysed by ketol-acid reductoisomerase: ilvC.
  Alternative to steps 2-3: (S)-2-Acetolactate => (R)-2,3-Dihydroxy-3-methylbutanoate. (R)-2,3-Dihydroxy-3-methylbutanoate + NADP+ <=> (S)-2-Acetolactate + NADPH + H+ (R04439, EC 1.1.1.86). Catalysed by ketol-acid reductoisomerase: ilvC.
4. (R)-2,3-Dihydroxy-3-methylbutanoate <=> 3-Methyl-2-oxobutanoic acid. (R)-2,3-Dihydroxy-3-methylbutanoate <=> 3-Methyl-2-oxobutanoic acid + H2O (R04441, EC 4.2.1.9). Catalysed by dihydroxy-acid dehydratase: ilvD (J3P73_10090).
5. 3-Methyl-2-oxobutanoic acid <=> L-Valine. L-Valine + 2-Oxoglutarate <=> 3-Methyl-2-oxobutanoic acid + L-Glutamate (R01214, EC 2.6.1.42). Catalysed by branched-chain amino acid aminotransferase: J3P73_07525, J3P73_16335.
6. New starting compound: 2-Oxobutanoate <=> (S)-2-Aceto-2-hydroxybutanoate. Pyruvate + 2-Oxobutanoate <=> (S)-2-Aceto-2-hydroxybutanoate + CO2 (R08648, EC 2.2.1.6). Catalysed by acetolactate synthase I/II/III large subunit: J3P73_04545, ilvB, J3P73_16575, J3P73_17055, J3P73_26125, J3P73_27535; acetolactate synthase I/III small subunit: ilvN.
7. (S)-2-Aceto-2-hydroxybutanoate <=> (R)-3-Hydroxy-3-methyl-2-oxopentanoate (R05069, EC 1.1.1.86). Catalysed by ketol-acid reductoisomerase: ilvC.
8. (R)-3-Hydroxy-3-methyl-2-oxopentanoate => (R)-2,3-Dihydroxy-3-methylpentanoate. (R)-2,3-Dihydroxy-3-methylpentanoate + NADP+ <=> (R)-3-Hydroxy-3-methyl-2-oxopentanoate + NADPH + H+ (R05068, EC 1.1.1.86). Catalysed by ketol-acid reductoisomerase: ilvC.
9. (R)-2,3-Dihydroxy-3-methylpentanoate <=> (S)-3-Methyl-2-oxopentanoic acid. (R)-2,3-Dihydroxy-3-methylpentanoate <=> (S)-3-Methyl-2-oxopentanoic acid + H2O (R05070, EC 4.2.1.9). Catalysed by dihydroxy-acid dehydratase: ilvD.
10. (S)-3-Methyl-2-oxopentanoic acid <=> L-Isoleucine. L-Isoleucine + 2-Oxoglutarate <=> (S)-3-Methyl-2-oxopentanoic acid + L-Glutamate (R02199, EC 2.6.1.42). Catalysed by branched-chain amino acid aminotransferase: J3P73_07525, J3P73_16335.

De novo purine biosynthesis, PRPP + glutamine => IMP (module M00048, complete in this genome):
1. 5-Phospho-alpha-D-ribose 1-diphosphate + L-Glutamine <=> 5-Phosphoribosylamine. 5-Phosphoribosylamine + Diphosphate + L-Glutamate <=> L-Glutamine + 5-Phospho-alpha-D-ribose 1-diphosphate + H2O (R01072, EC 2.4.2.14). Catalysed by amidophosphoribosyltransferase: J3P73_08685.
2. 5-Phosphoribosylamine <=> 5'-Phosphoribosylglycinamide. ATP + 5-Phosphoribosylamine + Glycine <=> ADP + Orthophosphate + 5'-Phosphoribosylglycinamide (R04144, EC 6.3.4.13). Catalysed by phosphoribosylamine---glycine ligase: purD (J3P73_05390).
3. 5'-Phosphoribosylglycinamide <=> 5'-Phosphoribosyl-N-formylglycinamide. 10-Formyltetrahydrofolate + 5'-Phosphoribosylglycinamide <=> Tetrahydrofolate + 5'-Phosphoribosyl-N-formylglycinamide (R04325, EC 2.1.2.2). Catalysed by phosphoribosylglycinamide formyltransferase 1: J3P73_08940.
4. 5'-Phosphoribosyl-N-formylglycinamide <=> 2-(Formamido)-N1-(5'-phosphoribosyl)acetamidine. ATP + 5'-Phosphoribosyl-N-formylglycinamide + L-Glutamine + H2O <=> ADP + Orthophosphate + 2-(Formamido)-N1-(5'-phosphoribosyl)acetamidine + L-Glutamate (R04463, EC 6.3.5.3). Catalysed by phosphoribosylformylglycinamidine synthase subunit PurS: purS (J3P73_13275); phosphoribosylformylglycinamidine synthase subunit PurQ / glutaminase: purQ (J3P73_13285); phosphoribosylformylglycinamidine synthase subunit PurL: purL (J3P73_13315).
5. 2-(Formamido)-N1-(5'-phosphoribosyl)acetamidine <=> Aminoimidazole ribotide. ATP + 2-(Formamido)-N1-(5'-phosphoribosyl)acetamidine <=> ADP + Orthophosphate + Aminoimidazole ribotide (R04208, EC 6.3.3.1). Catalysed by phosphoribosylformylglycinamidine cyclo-ligase: J3P73_08945.
6. Aminoimidazole ribotide <=> 5-Carboxyamino-1-(5-phospho-D-ribosyl)imidazole. ATP + Aminoimidazole ribotide + HCO3- <=> ADP + Orthophosphate + 5-Carboxyamino-1-(5-phospho-D-ribosyl)imidazole (R07404, EC 6.3.4.18). Catalysed by 5-(carboxyamino)imidazole ribonucleotide synthase: J3P73_20890.
7. 5-Carboxyamino-1-(5-phospho-D-ribosyl)imidazole <=> 1-(5-Phospho-D-ribosyl)-5-amino-4-imidazolecarboxylate (R07405, EC 5.4.99.18). Catalysed by 5-(carboxyamino)imidazole ribonucleotide mutase: purE (J3P73_20885).
8. 1-(5-Phospho-D-ribosyl)-5-amino-4-imidazolecarboxylate <=> 1-(5'-Phosphoribosyl)-5-amino-4-(N-succinocarboxamide)-imidazole. ATP + 1-(5-Phospho-D-ribosyl)-5-amino-4-imidazolecarboxylate + L-Aspartate <=> ADP + Orthophosphate + 1-(5'-Phosphoribosyl)-5-amino-4-(N-succinocarboxamide)-imidazole (R04591, EC 6.3.2.6). Catalysed by phosphoribosylaminoimidazole-succinocarboxamide synthase: J3P73_13270, J3P73_20260.
9. 1-(5'-Phosphoribosyl)-5-amino-4-(N-succinocarboxamide)-imidazole <=> 1-(5'-Phosphoribosyl)-5-amino-4-imidazolecarboxamide. 1-(5'-Phosphoribosyl)-5-amino-4-(N-succinocarboxamide)-imidazole <=> Fumarate + 1-(5'-Phosphoribosyl)-5-amino-4-imidazolecarboxamide (R04559, EC 4.3.2.2). Catalysed by adenylosuccinate lyase: J3P73_13245.
10. 1-(5'-Phosphoribosyl)-5-amino-4-imidazolecarboxamide <=> 1-(5'-Phosphoribosyl)-5-formamido-4-imidazolecarboxamide. 10-Formyltetrahydrofolate + 1-(5'-Phosphoribosyl)-5-amino-4-imidazolecarboxamide <=> Tetrahydrofolate + 1-(5'-Phosphoribosyl)-5-formamido-4-imidazolecarboxamide (R04560, EC 2.1.2.3). Catalysed by phosphoribosylaminoimidazolecarboxamide formyltransferase / IMP cyclohydrolase: purH (J3P73_24445).
11. 1-(5'-Phosphoribosyl)-5-formamido-4-imidazolecarboxamide <=> IMP. IMP + H2O <=> 1-(5'-Phosphoribosyl)-5-formamido-4-imidazolecarboxamide (R01127, EC 3.5.4.10). Catalysed by phosphoribosylaminoimidazolecarboxamide formyltransferase / IMP cyclohydrolase: purH.

Heme biosynthesis, plants and bacteria, glutamate => heme (module M00121, complete in this genome):
1. L-Glutamate <=> L-Glutamyl-tRNA(Glu). tRNA(Glu) + L-Glutamate + ATP <=> L-Glutamyl-tRNA(Glu) + Diphosphate + AMP (R05578, EC 6.1.1.17). Catalysed by glutamyl-tRNA synthetase: J3P73_21640.
2. L-Glutamyl-tRNA(Glu) <=> (S)-4-Amino-5-oxopentanoate. L-Glutamyl-tRNA(Glu) + NADPH + H+ <=> (S)-4-Amino-5-oxopentanoate + tRNA(Glu) + NADP+ (R04109, EC 1.2.1.70). Catalysed by glutamyl-tRNA reductase: J3P73_35820.
3. (S)-4-Amino-5-oxopentanoate <=> 5-Aminolevulinate. 5-Aminolevulinate <=> (S)-4-Amino-5-oxopentanoate (R02272, EC 5.4.3.8). Catalysed by glutamate-1-semialdehyde 2,1-aminomutase: J3P73_04540.
4. 5-Aminolevulinate <=> Porphobilinogen. 2 5-Aminolevulinate <=> Porphobilinogen + 2 H2O (R00036, EC 4.2.1.24). Catalysed by porphobilinogen synthase: hemB (J3P73_09040).
5. Porphobilinogen <=> Hydroxymethylbilane. 4 Porphobilinogen + H2O <=> Hydroxymethylbilane + 4 Ammonia (R00084, EC 2.5.1.61). Catalysed by hydroxymethylbilane synthase: hemC (J3P73_23220).
6. Hydroxymethylbilane <=> Uroporphyrinogen III. Hydroxymethylbilane <=> Uroporphyrinogen III + H2O (R03165, EC 4.2.1.75). Catalysed by uroporphyrinogen-III synthase: J3P73_23225.
7. Uroporphyrinogen III <=> Coproporphyrinogen III. Uroporphyrinogen III <=> Coproporphyrinogen III + 4 CO2 (R03197, EC 4.1.1.37). Catalysed by uroporphyrinogen decarboxylase: J3P73_00005.
8. Coproporphyrinogen III <=> Protoporphyrinogen IX. Coproporphyrinogen III + Oxygen <=> Protoporphyrinogen IX + 2 CO2 + 2 H2O (R03220, EC 1.3.3.3). Catalysed by coproporphyrinogen III oxidase: hemF (J3P73_18015). Alternatively: Coproporphyrinogen III + 2 S-Adenosyl-L-methionine <=> Protoporphyrinogen IX + 2 CO2 + 2 L-Methionine + 2 5'-Deoxyadenosine (R06895, EC 1.3.98.3). Catalysed by oxygen-independent coproporphyrinogen III oxidase: hemN (J3P73_00695).
9. Protoporphyrinogen IX <=> Protoporphyrin. Protoporphyrinogen IX + 3 Acceptor <=> Protoporphyrin + 3 Reduced acceptor (R12605, EC 1.3.99.-). Catalysed by protoporphyrinogen IX oxidase: hemJ (J3P73_24540).
10. Protoporphyrin <=> Heme. Protoporphyrin + Fe2+ <=> Heme + 2 H+ (R00310, EC 4.98.1.1). Catalysed by protoporphyrin/coproporphyrin ferrochelatase: J3P73_21065.

Cobalamin biosynthesis, aerobic, uroporphyrinogen III => precorrin 2 => cobyrinate a,c-diamide (module M00925, complete in this genome):
1. Uroporphyrinogen III <=> Precorrin 2. 2 S-Adenosyl-L-methionine + Uroporphyrinogen III <=> 2 S-Adenosyl-L-homocysteine + Precorrin 2 (R03194, EC 2.1.1.107). Catalysed by uroporphyrin-III C-methyltransferase / precorrin-2 dehydrogenase / sirohydrochlorin ferrochelatase: cobA (J3P73_11690); uroporphyrin-III C-methyltransferase: cobA (J3P73_14405).
